One subsystem of bin17.mdl (vicru93/Community-scale-metabolic-modelling-in-AD), a genome-scale metabolic model of an organism or community that the file does not name: 3 reactions and 4 genes.
The model file names no subsystems; reactions are grouped by the subsystem or pathway that their identifiers have in BiGG, VMH, KEGG or MetaCyc, so a group may be only a fragment of its pathway.

1. murein D,D-endopeptidase (murein4px4p) (periplasm)
   H2O + two disacharide linked murein units, tetrapeptide corsslinked tetrapeptide (A2pm->D-ala) (middle of chain) ⇌ two linked disacharide tetrapeptide murein units (uncrosslinked, middle of chain)  (cytosol)
   Genes: bin17.fa_assembly.RAST.CDS.1165_mRNA and bin17.fa_assembly.RAST.CDS.1165

2. N-Acetyl-D-glucosamine(anhydrous)N-Acetylmuramyl-tetrapeptide beta -1,4-N-acetylglucosaminidase
   H2O + N-Acetyl-D-glucosamine(anhydrous)N-Acetylmuramyl-tetrapeptide ⇌ N-Acetyl-D-glucosamine + 1,6-anhydrous-N-Acetylmuramyl-tetrapeptide  (cytosol)
   Genes: bin17.fa_assembly.RAST.CDS.47_mRNA and bin17.fa_assembly.RAST.CDS.47

3. murein D,D-endopeptidase (murein4px4px4p) (periplasm)
   H2O + three disacharide linked murein units (tetrapeptide crosslinked tetrapeptide (A2pm->D-ala) & tetrapeptide corsslinked tetrapeptide (A2pm->D-ala)) (middle of chain) ⇌ three disacharide linked murein units (tetrapeptide crosslinked tetrapeptide (A2pm->D-ala), one uncrosslinked tetrapaptide) (middle of chain)  (cytosol)
   Genes: bin17.fa_assembly.RAST.CDS.1165_mRNA and bin17.fa_assembly.RAST.CDS.1165

Genes: bin17.fa_assembly.RAST.CDS.1165_mRNA, bin17.fa_assembly.RAST.CDS.1165, bin17.fa_assembly.RAST.CDS.47_mRNA, bin17.fa_assembly.RAST.CDS.47

Subsystem: Murein Recycling